N-glycan degradation in Salmonella enterica subsp enterica serovar Enteritidis str 629163
Subsystem of AGORA2 Salmonella enterica subsp enterica serovar Enteritidis str 629163, a genome-scale metabolic model of Salmonella enterica subsp enterica serovar Enteritidis str 629163, version 2.01. It holds 7 reactions and 8 genes.

1. alpha-L-fucoside fucohydrolase
   alpha-L-Fucoside + H2O <-> L-fucose + alcohol  (cytosol)
   Genes: WP_000024767.1

2. CMP-N-acetylneuraminate:alpha-N-acetylneuraminyl-2,3-beta-D-galactoside alpha-2,8-N-acetylneuraminyltransferase
   CMP-N-acetyl-beta-neuraminate(2-) + alpha-N-acetylneuraminosyl-(2->3)-beta-D-galactosyl-(1->4)-beta-D-glucosylceramide(1-) <-> CMP + GD3 + H+  (cytosol)
   Genes: SEEE9163_RS31415 or WP_000348077.1

3. CMP-N-acetylneuraminate:alpha-N-acetylneuraminyl-2,3-beta-D-galactoside alpha-2,8-N-acetylneuraminyltransferase
   alpha-N-Acetylneuraminyl-2,3-beta-D-galactosyl-R + CMP-N-acetyl-beta-neuraminate(2-) <-> alpha-N-Acetylneuraminyl-2,8-alpha-N-acetylneuraminyl-2,3-beta-D- galactosyl-R + CMP + H+  (cytosol)
   Genes: SEEE9163_RS31415 or WP_000348077.1

4. Acylneuraminyl hydrolase
   N-acetylneuraminate + GT1b <-> GQ1 + H2O  (cytosol)
   Genes: SEEE9163_RS27855 or WP_000871548.1

5. Acylneuraminyl hydrolase
   N-acetylneuraminate + D-galactosyl-N-acylsphingosine + H+ <-> N-Acetylneuraminyl-Galactosylceramide + H2O  (cytosol)
   Genes: WP_000871548.1 or SEEE9163_RS27855

6. Dolichyl-beta-D-mannosyl-phosphate dolichylphosphohydrolase
   Dolichyl phosphate D-mannose, human liver homolog + 10 H2O <-> dolichyl phosphate(2-) + 10 H+ + 10 D-Mannose  (cytosol)
   Genes: WP_000595624.1

7. UDP-alpha-D-galactose:D-galactosyl-(1->4)-beta-D-glucosyl-R 3-beta-galactosyltransferase
   D-Galactosyl-1,4-beta-D-glucosyl-R + UDP-D-galactose(2-) <-> D-Galactosyl-1,3-beta-D-galactosyl-1,4-beta-D-glucosyl-R + H+ + UDP  (cytosol)
   Genes: SEEE9163_RS34310 or WP_000741216.1

Genes: WP_000024767.1, SEEE9163_RS31415, WP_000348077.1, SEEE9163_RS27855, WP_000871548.1, WP_000595624.1, SEEE9163_RS34310, WP_000741216.1